Valine, leucine and isoleucine degradation in Prevotella sp. P4-65 & P4-76 & P5-60 & P5-119 & P5-125 & CAG:592 (metagenomic species pangenome msp_0176)
Subsystem of Gut microbiome atlas model msp_0176, a genome-scale metabolic model of Prevotella sp. P4-65 & P4-76 & P5-60 & P5-119 & P5-125 & CAG:592 (metagenomic species pangenome msp_0176). It holds 9 reactions.
The model file names no subsystems; reactions are grouped by the subsystem or pathway that their identifiers have in BiGG, VMH, KEGG or MetaCyc, so a group may be only a fragment of its pathway.

1. (R)-2-Methyl-3-oxopropanoyl-CoA CoA-carbonylmutase (rxn00602), EC 5.4.99.2
   L-methylmalonyl-CoA <-> Succinyl-CoA  (cytosol)

2. L-Leucine:2-oxoglutarate aminotransferase (rxn00806), EC 2.6.1.42, 2.6.1.6, 2.6.1.67
   2-Oxoglutarate + L-Leucine <-> L-Glutamate + 4MOP  (cytosol)

3. L-Valine:2-oxoglutarate aminotransferase (rxn00903), EC 2.6.1.42, 2.6.1.6
   2-Oxoglutarate + L-Valine <-> L-Glutamate + 3-Methyl-2-oxobutanoate  (cytosol)

4. L-Isoleucine:2-oxoglutarate aminotransferase (rxn01575), EC 2.6.1.42
   2-Oxoglutarate + L-Isoleucine <-> L-Glutamate + 3MOP  (cytosol)

5. Propanoyl-CoA:carbon-dioxide ligase (ADP-forming) (rxn01355), EC 6.4.1.3
   ATP + Propionyl-CoA + H2CO3 -> ADP + Phosphate + H+ + D-methylmalonyl-CoA  (cytosol)

6. (R)-2-Methyl-3-oxopropanoyl-CoA 2-epimerase (rxn01996), EC 5.1.99.1
   L-methylmalonyl-CoA <-> D-methylmalonyl-CoA  (cytosol)

7. (S)-Methylmalonate semialdehyde:NAD+ oxidoreductase (rxn02729), EC 1.2.1.3
   H2O + NAD + 3-Oxo-2-methylpropanoate -> NADH + 2 H+ + Methylmalonate  (cytosol)

8. 3-Methylbutanoyl-CoA:(acceptor) 2,3-oxidoreductase (rxn02866), EC 1.3.99.3, 1.3.99.10
   FADH2 + Dimethylacryloyl-CoA -> FAD + Isovaleryl-CoA  (cytosol)

9. 3-Methylcrotonoyl-CoA:carbon-dioxide ligase (ADP-forming) (rxn02889), EC 6.4.1.4
   ATP + H2CO3 + Dimethylacryloyl-CoA <-> ADP + Phosphate + H+ + 3-Methylglutaconyl-CoA  (cytosol)